Beta-alanine metabolism in Streptococcus agalactiae GB00932
Subsystem of AGORA2 Streptococcus agalactiae GB00932, a genome-scale metabolic model of Streptococcus agalactiae GB00932, version 2.01. It holds 7 reactions and 11 genes.

1. Aminobutyraldehyde Dehydrogenase, EC 1.2.1.-, 1.2.1.19, 1.2.1.3
   4-Aminobutanal + Water + Nicotinamide adenine dinucleotide → 4-Aminobutanoate + 2 proton + Nicotinamide adenine dinucleotide - reduced  (cytosol)
   Genes: WP_000323650.1 or (SAG0363_RS112445 or WP_000542452.1)
   Rhea 19108; KEGG R02549; MetaNetX MNXR95191

2. 4-Aminobutyraldehyde:nad[c]+ oxidoreductase, EC 1.2.1.3
   4-Aminobutanal + Water + Nicotinamide adenine dinucleotide phosphate ⇌ 4-Aminobutanoate + 2 proton + Nicotinamide adenine dinucleotide phosphate - reduced  (cytosol)
   Genes: WP_000323650.1
   MetaNetX MNXR14923

3. beta-Alanyl-CoA cmmonia-lyase
   beta-Alanyl-CoA ⇌ proton + Ammonium + acryloyl-CoA(4-)  (cytosol)
   Genes: WP_000164573.1 or SAG0363_RS118505

4. beta-Alanyl-N(pai)-methyl-L-histidine hydrolase
   Anserine + Water ⇌ 3-Methylhistidine + beta-alanine  (cytosol)
   Genes: SAG0363_RS115090

5. N-(D-1-carboxyethyl)-beta-alanine:NAD+ oxidoreductase(beta-alanine-forming)
   beta-Alanopine + Water + Nicotinamide adenine dinucleotide ⇌ beta-alanine + proton + Nicotinamide adenine dinucleotide - reduced + Pyruvate  (cytosol)
   Genes: WP_000358407.1 or SAG0363_RS119685 or QOR44_RS06445

6. N-Acetyl-beta-alanine amidohydrolase
   Water + N-Acetyl-beta-alanine ⇌ Acetate + beta-alanine  (cytosol)
   Genes: nagA or SAG0363_RS113235

7. Beta-Aminopropion Aldehyde:NAD+ Oxidoreductase
   beta-Aminopropion aldehyde + Water + Nicotinamide adenine dinucleotide → beta-alanine + 2 proton + Nicotinamide adenine dinucleotide - reduced  (cytosol)
   Genes: WP_000323650.1
   MetaNetX MNXR95891

Genes: WP_000323650.1, SAG0363_RS112445, WP_000542452.1, WP_000164573.1, SAG0363_RS118505, SAG0363_RS115090, WP_000358407.1, SAG0363_RS119685, QOR44_RS06445, nagA, SAG0363_RS113235